84112.3 (emmamglass/PATHGENN): Fatty Acid Degradation
Organism: Eggerthella lenta
7 reactions and 10 genes.
The model file names no subsystems; reactions are grouped by the subsystem or pathway that their identifiers have in BiGG, VMH, KEGG or MetaCyc, so a group may be only a fragment of its pathway.
Identifiers like mye:AB431_21785 are KEGG genes, often of other species, which seem to stand in for this genome's matching genes.

1. Butanoyl-CoA:oxygen 2-oxidoreductase (rxn31412_c), EC 1.3.3.6, 1.3.8.1, 1.3.99.-
   Butyryl-CoA + FAD <-> Crotonyl-CoA + FADH2  (cytosol)
   Genes: mye:AB431_21785 or fnu:FN1424 or dgi:Desgi_4674 or salr:FQU85_01460 or bts:Btus_1728

2. Probable Enoyl-Coa Hydratase/Isomerase (rxn34630_c), EC 4.2.1.-, 4.2.1.17, 4.2.1.55
   H2O + Crotonyl-CoA <-> (S)-3-Hydroxybutyryl-CoA  (cytosol)
   Genes: aoi:AORI_2198 or ele:Elen_3100

3. Lauroyl-CoA:(acceptor) 2,3-oxidoreductase (rxn31441_c), EC 1.3.3.6, 1.3.99.-, 1.3.99.13
   FADH2 + (2E)-Dodecenoyl-CoA -> Lauroyl-CoA + FAD  (cytosol)
   Genes: mye:AB431_21785 or dgi:Desgi_4674 or salr:FQU85_01460 or bts:Btus_1728

4. Octanoyl-CoA:oxygen 2-oxidoreductase (rxn31439_c), EC 1.3.3.6, 1.3.99.-, 1.3.99.13
   FADH2 + (2E)-Octenoyl-CoA -> Octanoyl-CoA + FAD  (cytosol)
   Genes: mye:AB431_21785 or dgi:Desgi_4674 or salr:FQU85_01460 or bts:Btus_1728

5. Decanoyl-CoA:(acceptor) 2,3-oxidoreductase (rxn31451_c), EC 1.3.3.6, 1.3.99.-, 1.3.99.13
   FADH2 + (2E)-Decenoyl-CoA -> Decanoyl-CoA + FAD  (cytosol)
   Genes: mye:AB431_21785 or dgi:Desgi_4674 or salr:FQU85_01460 or bts:Btus_1728

6. primary_alcohol:NAD+ oxidoreductase (rxn05871_c), EC 1.1.1.1, 1.1.1.71
   1-Alcohol + NAD <-> NADH + H+ + RCHO  (cytosol)
   Genes: ele:Elen_2478

7. Aldehyde:NAD+ oxidoreductase (rxn15053_c), EC 1.2.1.3, 1.2.1.5
   RCHO + H2O + NAD <-> Fatty acid + NADH + 2 H+  (cytosol)
   Genes: ele:Elen_1838 or ele:Elen_2479

Genes: ele:Elen_1838, ele:Elen_2479, aoi:AORI_2198, ele:Elen_3100, mye:AB431_21785, fnu:FN1424, dgi:Desgi_4674, salr:FQU85_01460, bts:Btus_1728, ele:Elen_2478